Pathway: Homologous recombination - Erythrobacter sp. 3-20A1M
KEGG pathway eryz03440
Organism: Erythrobacter sp. 3-20A1M (Prokaryotes > Bacteria > Alphaproteobacteria > Erythrobacter)
Genes are placed on KEGG's reference pathway by orthology. The organism may not use every step.
Only part of this genome's gene assignments is listed here.
Class: Genetic Information Processing > Replication and repair

Genes
- pnp (F7D01_02695): (GenBank) polyribonucleotide nucleotidyltransferase [K00962; EC 2.7.7.8]
- ruvC (F7D01_09150): (GenBank) crossover junction endodeoxyribonuclease RuvC [K01159; EC 3.1.21.10]
- F7D01_05210: replicative DNA helicase [K02314; EC 5.6.2.3]
- F7D01_00155: DNA primase [K02316; EC 2.7.7.101]
- dnaE (F7D01_00500): (GenBank) DNA polymerase III subunit alpha [K02337; EC 2.7.7.7]
- F7D01_00750: DNA polymerase III subunit beta [K02338; EC 2.7.7.7]
- F7D01_02185: DNA polymerase III subunit chi [K02339; EC 2.7.7.7]
- F7D01_05870: DNA polymerase III subunit delta [K02340; EC 2.7.7.7]
- F7D01_14645: DNA polymerase III subunit delta' [K02341; EC 2.7.7.7]
- F7D01_04730: DNA polymerase III subunit epsilon [K02342; EC 2.7.7.7]
- dnaQ (F7D01_06510): (GenBank) DNA polymerase III subunit epsilon [K02342; EC 2.7.7.7]
- F7D01_11690: DNA polymerase III subunit gamma/tau [K02343; EC 2.7.7.7]
- ssb (F7D01_10660): single-strand DNA-binding protein [K03111]
- ssb (F7D01_12370): single-strand DNA-binding protein [K03111]
- ruvB (F7D01_08350): (GenBank) Holliday junction branch migration DNA helicase RuvB [K03551; EC 5.6.2.4]
- recA (F7D01_01110): recombination protein RecA [K03553]
- recF (F7D01_02275): DNA replication and repair protein RecF [K03629]
- recN (F7D01_00680): DNA repair protein RecN (Recombination protein N) [K03631]
- recQ (F7D01_05775): (GenBank) DNA helicase RecQ [K03654; EC 5.6.2.4]
- recG (F7D01_13515): (GenBank) ATP-dependent DNA helicase RecG [K03655; EC 5.6.2.4]
- F7D01_01035: AAA family ATPase [K03657; EC 5.6.2.4]
- F7D01_02030: primosomal protein N' [K04066; EC 5.6.2.4]
- addA (F7D01_13455): (GenBank) double-strand break repair helicase AddA [K16898; EC 5.6.2.4, 3.1.-.-]
- F7D01_13450: double-strand break repair protein AddB [K16899; EC 5.6.2.4, 3.1.-.-]
